Lactocaseibacillus rhamnosus GG ATCC53103 (LGG) (RLChang-Lab/iGR413-LGG): Carbohydrate Metabolism
Organism: an organism or community that the file does not name
16 reactions and 18 genes.

1. L-ribulose-5-phosphate 3-epimerase, EC 5.1.3.22
   L-Ribulose 5-phosphate => L-Xylulose 5-phosphate  (cytosol)
   Genes: A0A7S7FNA1
   Rhea no_rhea

2. Inositol 2-dehydrogenase, EC 1.1.1.18
   NAD+ + Myo-Inositol <=> NADH + H+ + 2-Inosose  (cytosol)
   Genes: A0A809N2B7
   Rhea 16949, 16950

3. DTDP-4-dehydrorhamnose reductase
   NADPH + H+ + DTDP-4-dehydro-6-deoxy-L-mannose => NADP+ + dTDP-L-rhamnose  (cytosol)
   Genes: A0A7S7FQ18
   Rhea no_rhea

4. Beta-D-Fructose 1,6-bisphosphate 1-phosphohydrolase, EC 3.1.3.11
   H2O + Beta-D-Fructose 1,6-bisphosphate => Phosphate + 2 H+ + Beta-D-Fructose 6-phosphate  (cytosol)
   Genes: Acylphosphatase
   Rhea no_rhea

5. D-Fructose-6-phosphate D-erythrose-4-phosphate-lyase, EC 4.1.2.22
   Phosphate + Beta-D-Fructose 6-phosphate => H2O + Acetyl phosphate + D-Erythrose 4-phosphate  (cytosol)
   Genes: A0A809N245
   Rhea no_rhea

6. Cellobiose hydrolase, EC 3.2.1.86
   H2O + 6-Phospho-beta-D-glucosyl-(1,4)-D-glucose => D-glucose + D-Glucose 6-phosphate  (cytosol)
   Genes: A0A7S7JH44 or C7TCL3
   Rhea no_rhea

7. Maltose phosphorylase, EC 2.4.1.8
   Phosphate + Maltose <=> D-glucose + Beta D Glucose 1 phosphate  (cytosol)
   Genes: A0A7S7JGT1 and A0A7S7JGT1
   Rhea no_rhea

8. D-Fructose 1-phosphate D-glyceraldehyde-3-phosphate-lyase, EC 4.1.2.13
   D-Fructose 1-phosphate <=> Dihydroxyacetone phosphate + D-Glyceraldehyde  (cytosol)
   Genes: C7T963 or A0A809NE61
   Rhea 30851, 30852

9. Maltose 6 phosphate glucosidase, EC 3.2.1.122
   H2O + Maltose 6-phosphate => D-glucose + D-Glucose 6-phosphate  (cytosol)
   Genes: A0A809NHU0
   Rhea 20421, 20422

10. D-mannose-6-phosphate aldose-ketose-isomerase, EC 5.3.1.8
   D-Mannose 6-phosphate => Beta-D-Fructose 6-phosphate  (cytosol)
   Genes: A0A7S7FM96
   Rhea no_rhea

11. ATP + L-Xylulose => ADP + L-Xylulose 1-phosphate, EC 2.7.1.5
   ATP + L-Xylulose => ADP + H+ + D-Xylulose 1-phosphate  (cytosol)
   Genes: Aminopeptidase
   Rhea no_rhea

12. D sorbitol dehydrogenase D fructose producing, EC 1.1.1.14, 1.1.1.15
   NAD+ + D-Sorbitol <=> NADH + H+ + Beta-D-fructose  (cytosol)
   Genes: A0A809ND91
   Rhea 33031, 33032

13. ATP:D-fructose 6-phosphotransferase, EC 2.7.1.1, 2.7.1.4
   ATP + Beta-D-fructose => ADP + H+ + Beta-D-Fructose 6-phosphate  (cytosol)
   Genes: A0A809MYP6
   Rhea no_rhea

14. ADP-glucose + Amylose <=> ADP + Amylose, EC 2.4.1.21, 2.4.1.242
   ADPglucose <=> ADP + H+ + Amylose  (cytosol)
   Genes: A0A7S7JHN6
   Rhea 18192

15. Amylose <=> Starch, EC 2.4.1.18
   Amylose <=> Glycogen  (cytosol)
   Genes: A0A809NAH7
   Rhea no_rhea

16. Starch <=> Dextrin + Maltose, EC 3.2.1.1, 3.2.1.2, 3.2.1.133
   2 H2O + 8 Glycogen <=> Maltose + Dextrin  (cytosol)
   Genes: C7TB46
   Rhea no_rhea

Genes: A0A809N245, A0A7S7FNA1, A0A809N2B7, A0A7S7FQ18, A0A809MYP6, Acylphosphatase, A0A7S7JH44, C7TCL3, C7T963, A0A809NE61, A0A809NHU0, A0A7S7JGT1, A0A7S7FM96, Aminopeptidase, A0A809ND91, A0A809NAH7, C7TB46, A0A7S7JHN6